Pathway: Sulfur relay system - Alteromonas macleodii Balearic Sea AD45
KEGG pathway amb04122
Organism: Alteromonas macleodii Balearic Sea AD45 (Prokaryotes > Bacteria > other Gammaproteobacteria > Alteromonas)
Genes are placed on KEGG's reference pathway by orthology. The organism may not use every step.
Class: Genetic Information Processing > Folding, sorting and degradation

Interactions and regulation (reference wiring, genes placed by orthology):
  Key: -> activation, -| inhibition, => induced expression, =| repressed expression, --- binding, -+- dissociation, ..> indirect effect, -/- lost interaction, ... state change.
  AMBAS45_13425 [iscS] -> AMBAS45_10345 [TST]
  AMBAS45_13425 [iscS] -> AMBAS45_19640 [tusA]
  AMBAS45_19640 [tusA] -> AMBAS45_10415 [tusD]
  AMBAS45_10415 [tusD] -> AMBAS45_10420 [tusC]; AMBAS45_10430 [tusE]
  AMBAS45_10430 [tusE] -> mnmA (binding/association)
  AMBAS45_11340 [moaD] --- AMBAS45_11355 [moeB]
  AMBAS45_11340 [moaD] -> AMBAS45_11335 [MOCS2B]
  AMBAS45_13425 [iscS] -> AMBAS45_11355 [moeB]

Genes:
  AMBAS45_13425: cysteine desulfurase [K04487; EC 2.8.1.7]
  AMBAS45_10345: rhodanese-related sulfurtransferase [K01011; EC 2.8.1.1, 2.8.1.2]
  AMBAS45_19640: sulfur transfer protein SirA [K04085; EC 2.8.1.-]
  AMBAS45_10420: DsrE family protein [K07236]
  AMBAS45_10415: sulfur transfer complex subunit TusD [K07235; EC 2.8.1.-]
  [EC:2.8.1.-]
  AMBAS45_10430: sulfite reductase, gamma subunit-like protein [K11179; EC 2.8.1.-]
  mnmA (AMBAS45_09075): tRNA-specific 2-thiouridylase MnmA [K00566; EC 2.8.1.13]
  AMBAS45_11335: putative molybdenum cofactor biosynthesisprotein E [K03635; EC 2.8.1.12]
  moaA (AMBAS45_06650): molybdenum cofactor biosynthesis protein [K03639; EC 4.1.99.22]
  AMBAS45_11340: molybdopterin converting factor subunit 1 [K03636]
  AMBAS45_11355: molybdopterin biosynthesis protein MoeB [K21029; EC 2.7.7.80]
  AMBAS45_11345: molybdenum cofactor biosynthesis protein
